Taurine and hypotaurine metabolism in Salmonella enterica subsp enterica serovar Newport str CVM 33953
Subsystem of AGORA2 Salmonella enterica subsp enterica serovar Newport str CVM 33953, a genome-scale metabolic model of Salmonella enterica subsp enterica serovar Newport str CVM 33953, version 2.01. It holds 3 reactions and 8 genes.

- L-cysteate(1-) + H+ => CO2 + Taurine in the cytosol. 3-Sulfoalanine Carboxy-Lyase (EC 4.1.1.15, 4.1.1.29), encoded by WP_001278580.1 or WP_000978690.1.
- L-arginine + Taurine <=> Ornithine + Taurocyamine in the cytosol. L-arginine:taurine amidinotransferase, encoded by SEEN953_RS36135 or SEEN953_RS39985 or WP_001072435.1 or SEEN953_RS30755 or WP_000130175.1.
- H2O + Hypotaurine + NAD+ <=> H+ + NADH + Taurine in the cytosol. Hypotaurine:NAD+ Oxidoreductase, encoded by WP_000160764.1.